Nicotinate and nicotinamide metabolism in Limosilactobacillus fermentum
Subsystem of Lactobacillus fermentum strain 222 (Tjmoutinho/Lactobacillus), a genome-scale metabolic model of Limosilactobacillus fermentum. It holds 8 reactions and 8 genes.
The model file names no subsystems; reactions are grouped by the subsystem or pathway that their identifiers have in BiGG, VMH, KEGG or MetaCyc, so a group may be only a fragment of its pathway.

reaction | equation | compartment | EC | gene rule | PMID
Nicotinamide amidohydrolase | H2O + Nicotinamide → NH3 + Niacin | cytosol | 3.5.1.19, 3.5.1.4 | 1613__SBML_DOT$SBML_DOT__peg_._1584 | -
Nicotinate D-ribonucleotide:diphosphate phosphoribosyltransferase | PPi + Nicotinate ribonucleotide ⇌ PRPP + Niacin | cytosol | 2.4.2.11 | 1613__SBML_DOT$SBML_DOT__peg_._1583 or 1613__SBML_DOT$SBML_DOT__peg_._544 | -
Nicotinate-nucleotide:pyrophosphate phosphoribosyltransferase (carboxylating) | H+ + PRPP + Quinolinate → CO2 + PPi + Nicotinate ribonucleotide | cytosol | 2.4.2.19 | 1613__SBML_DOT$SBML_DOT__peg_._1843 | -
ATP:nicotinamide-nucleotide adenylyltransferase | ATP + Nicotinate ribonucleotide ⇌ PPi + Deamido-NAD | cytosol | 2.7.7.1, 2.7.7.18 | 1613__SBML_DOT$SBML_DOT__peg_._245 or 1613__SBML_DOT$SBML_DOT__peg_._245 | -
deamido-NAD+:ammonia ligase (AMP-forming) | ATP + NH3 + Deamido-NAD → NAD + PPi + AMP + 2 H+ | cytosol | 6.3.1.5, 6.3.5.1 | 1613__SBML_DOT$SBML_DOT__peg_._543 | -
ATP:N-ribosylnicotinamide 5'-phosphotransferase | ATP + N-Ribosylnicotinamide ⇌ ADP + H+ + Nicotinamide ribonucleotide | cytosol | 2.7.1.22 | 1613__SBML_DOT$SBML_DOT__peg_._1421 | -
ATP:nicotinamide-nucleotide adenylyltransferase | ATP + Nicotinamide ribonucleotide ⇌ NAD + PPi | cytosol | 2.7.7.1, 2.7.7.18 | 1613__SBML_DOT$SBML_DOT__peg_._245 | -
ATP:NAD+ 2'-phosphotransferase | ATP + NAD ⇌ NADP + ADP + H+ | cytosol | 2.7.1.23 | 1613__SBML_DOT$SBML_DOT__peg_._1407 | -

Genes: 1613__SBML_DOT$SBML_DOT__peg_._1843, 1613__SBML_DOT$SBML_DOT__peg_._1584, 1613__SBML_DOT$SBML_DOT__peg_._245, 1613__SBML_DOT$SBML_DOT__peg_._1583, 1613__SBML_DOT$SBML_DOT__peg_._544, 1613__SBML_DOT$SBML_DOT__peg_._1421, 1613__SBML_DOT$SBML_DOT__peg_._1407, 1613__SBML_DOT$SBML_DOT__peg_._543